EMBL GEMs Arcobacter butzleri RM4018: Histidine metabolism
Organism: Arcobacter butzleri RM4018
9 reactions and 10 genes.
The model file names no subsystems; reactions are grouped by the subsystem or pathway that their identifiers have in BiGG, VMH, KEGG or MetaCyc, so a group may be only a fragment of its pathway.

1. Histidinol-phosphatase (HISTP), EC 3.1.3.15
   H2O + L-Histidinol phosphate -> L-Histidinol + Phosphate  (cytosol)
   Genes: hisB [WP_004509164_1] or ABU_RS02215 [WP_012012262_1] or ABU_RS09510 [WP_012147827_1]

2. Histidinol dehydrogenase (HISTD), EC 1.1.1.23
   H2O + L-Histidinol + 2 NAD+ -> 3 H+ + L-Histidine + 2 NADH  (cytosol)
   Genes: hisD [WP_012012213_1]

3. Phosphoribosylpyrophosphate synthetase (PRPPS), EC 2.7.6.1
   ATP + Alpha-D-Ribose 5-phosphate <-> AMP + H+ + 5-Phospho-alpha-D-ribose 1-diphosphate  (cytosol)
   Genes: ABU_RS02410 [WP_004510552_1]

4. ATP phosphoribosyltransferase (ATPPRT), EC 2.4.2.17
   ATP + 5-Phospho-alpha-D-ribose 1-diphosphate -> Diphosphate + 1-(5-Phosphoribosyl)-ATP  (cytosol)
   Genes: hisG [WP_004510380_1]

5. Phosphoribosyl-ATP pyrophosphatase (PRATPP), EC 3.6.1.31
   H2O + 1-(5-Phosphoribosyl)-ATP -> H+ + Diphosphate + 1-(5-Phosphoribosyl)-AMP  (cytosol)
   Genes: hisIE [WP_012012020_1]

6. Phosphoribosyl-AMP cyclohydrolase (PRAMPC), EC 3.5.4.19
   H2O + 1-(5-Phosphoribosyl)-AMP -> 1-(5-Phosphoribosyl)-5-[(5-phosphoribosylamino)methylideneamino]imidazole-4-carboxamide  (cytosol)
   Genes: hisIE [WP_012012020_1]

7. 1-(5-phosphoribosyl)-5-[(5-phosphoribosylamino)methylideneamino)imidazole-4-carboxamide isomerase (PRMICI), EC 5.3.1.16
   1-(5-Phosphoribosyl)-5-[(5-phosphoribosylamino)methylideneamino]imidazole-4-carboxamide <-> 5-[(5-phospho-1-deoxyribulos-1-ylamino)methylideneamino]-1-(5-phosphoribosyl)imidazole-4-carboxamide  (cytosol)
   Genes: hisA [WP_004510542_1]

8. Imidazole-glycerol-3-phosphate synthase (IG3PS), EC 4.1.3.-
   L-Glutamine + 5-[(5-phospho-1-deoxyribulos-1-ylamino)methylideneamino]-1-(5-phosphoribosyl)imidazole-4-carboxamide -> 5-Amino-1-(5-Phospho-D-ribosyl)imidazole-4-carboxamide + D-erythro-1-(Imidazol-4-yl)glycerol 3-phosphate + L-Glutamate + H+  (cytosol)
   Genes: hisF [WP_004510095_1] or hisH [WP_012012439_1] or (hisF [WP_004510095_1] and hisH [WP_012012289_1])

9. Imidazoleglycerol-phosphate dehydratase (IGPDH), EC 4.2.1.19
   D-erythro-1-(Imidazol-4-yl)glycerol 3-phosphate -> H2O + 3-(Imidazol-4-yl)-2-oxopropyl phosphate  (cytosol)
   Genes: hisB [WP_004509164_1]